Path2Models BMID000000140370: Caffeine metabolism
Organism: Starkeya novella (strain ATCC 8093 / DSM 506 / CCM 1077 / IAM 12100 / NBRC 12443 / NCIB 9113)
1 reaction and 1 gene.
The model assigns no subsystems; reactions are grouped by the KEGG pathway of their KEGG reaction, so a group may be only a fragment of its pathway. Arrows are two-way because the pipeline did not curate directions.

1. R07981, EC 1.7.3.3
   2 H2O + 1,3,7-trimethyluric acid + dioxygen <-> CO(2) + hydrogen peroxide + 3,6,8-Trimethylallantoin  (intracellular)
   Genes: Snov_3388